742743.3 (emmamglass/ProbioticsAndWomensHealth): Starch and sucrose metabolism
Organism: Dialister succinatiphilus YIT 11850
6 reactions and 8 genes.
The model file names no subsystems; reactions are grouped by the subsystem or pathway that their identifiers have in BiGG, VMH, KEGG or MetaCyc, so a group may be only a fragment of its pathway.
Identifiers like ttf:THTE_0640 are KEGG genes, often of other species, which seem to stand in for this genome's matching genes.

1. beta-D-Glucose 1-phosphate 1,6-phosphomutase, EC 5.4.2.6
   beta-D-Glucose 1-phosphate <-> beta-D-Glucose 6-phosphate  (cytosol)
   Genes: ttf:THTE_0640 or aarg:Aargi30884_05980

2. Hexokinase, EC 2.7.1.1, 2.7.1.4
   FRUCTOSE + ATP <-> ADP + H+ + 6-O-phosphonato-beta-D-fructofuranose  (cytosol)
   Genes: rho:RHOM_04820

3. UDP glucuronic epimerase, EC 5.1.3.6
   UDPglucuronate <-> UDPgalacturonate  (cytosol)
   Genes: deo:CAY53_10930 or cct:CC1_04390

4. Udp-Glucuronate Decarboxylase, EC 4.1.1.35
   H+ + UDPglucuronate -> UDP-xylose + CO2  (cytosol)
   Genes: mzh:Mzhil_1643 or blab:EYS05_14670

5. D-Glucoside glucohydrolase, EC 3.2.1.21
   D-Glucoside + H2O <-> D-Glucose + ROH  (cytosol)
   Genes: mfol:DXT68_14260

6. Cellobiose Glucohydrolase, EC 3.2.1.21
   CELB + H2O <-> 2 beta-D-Glucose  (cytosol)
   Genes: mfol:DXT68_14260